irreversible_cochliobolus_maize_leaf_community (niazchebuet/mazie_CH): Reactions with no subsystem (part 82 of 174)
Organism: an organism or community that the file does not name
3767 reactions and 3447 genes.

1667. (rev) (MR00025[p]_REV)
   Acp + CO2 + 3-Oxoacyl-[Acyl-Carrier Protein] -> Malonyl-[Acyl-Carrier Protein] + Acyl-[Acyl-Carrier Protein]  (compartment p)
   Genes: GRMZM2G003190 or GRMZM2G012863 or GRMZM2G003190 or GRMZM2G168956 or GRMZM2G003190 or fae2 or GRMZM2G003190 or GRMZM2G111677 or GRMZM2G003190 or GRMZM5G854500 or GRMZM2G003190 or GRMZM2G151476 or GRMZM2G003190 or GRMZM2G152105 or GRMZM2G003190 or GRMZM2G104626 or GRMZM2G003190 or AC233893.1_FGP003 or GRMZM2G003190 or GRMZM2G036411 or GRMZM2G003190 or GRMZM2G060481 or GRMZM2G003190 or GRMZM2G393897 or GRMZM2G003190 or GRMZM2G108894 or GRMZM2G003190 or GRMZM2G072205 or GRMZM2G003190 or GRMZM2G135498 or GRMZM2G003190 or GRMZM2G168304 or GRMZM2G003190 or GRMZM2G160417 or GRMZM2G003190 or GRMZM2G156620 or GRMZM2G003190 or GRMZM2G477683 or GRMZM2G003190 or GRMZM2G007757 or GRMZM2G003190 or GRMZM2G569948 or GRMZM2G003190 or GRMZM5G894016 or GRMZM2G003190 or GRMZM2G003501 or GRMZM2G003190 or GRMZM2G062718 or GRMZM2G003190 or GRMZM2G409312 or GRMZM2G003190 or GRMZM2G022563 or GRMZM2G003190 or GRMZM2G124335 or GRMZM2G003190 or GRMZM2G445602 or GRMZM2G003190 or GRMZM2G164974 or GRMZM2G003190 or GRMZM2G149636 or GRMZM2G003190 or GRMZM2G003138 or GRMZM2G003190 or GRMZM2G063024 or GRMZM2G003190 or GRMZM2G380650 or GRMZM2G003190 or GRMZM2G167438 or GRMZM2G012863 or GRMZM2G168956 or GRMZM2G012863 or fae2 or GRMZM2G012863 or GRMZM2G111677 or GRMZM2G012863 or GRMZM5G854500 or GRMZM2G012863 or GRMZM2G151476 or GRMZM2G012863 or GRMZM2G152105 or GRMZM2G012863 or GRMZM2G104626 or GRMZM2G012863 or AC233893.1_FGP003 or GRMZM2G012863 or GRMZM2G036411 or GRMZM2G012863 or GRMZM2G060481 or GRMZM2G012863 or GRMZM2G393897 or GRMZM2G012863 or GRMZM2G108894 or GRMZM2G012863 or GRMZM2G072205 or GRMZM2G012863 or GRMZM2G135498 or GRMZM2G012863 or GRMZM2G168304 or GRMZM2G012863 or GRMZM2G160417 or GRMZM2G012863 or GRMZM2G156620 or GRMZM2G012863 or GRMZM2G477683 or GRMZM2G012863 or GRMZM2G007757 or GRMZM2G012863 or GRMZM2G569948 or GRMZM2G012863 or GRMZM5G894016 or GRMZM2G012863 or GRMZM2G003501 or GRMZM2G012863 or GRMZM2G062718 or GRMZM2G012863 or GRMZM2G409312 or GRMZM2G012863 or GRMZM2G022563 or GRMZM2G012863 or GRMZM2G124335 or GRMZM2G012863 or GRMZM2G445602 or GRMZM2G012863 or GRMZM2G164974 or GRMZM2G012863 or GRMZM2G149636 or GRMZM2G012863 or GRMZM2G003138 or GRMZM2G012863 or GRMZM2G063024 or GRMZM2G012863 or GRMZM2G380650 or GRMZM2G012863 or GRMZM2G167438 or GRMZM2G168956 or fae2 or GRMZM2G168956 or GRMZM2G111677 or GRMZM2G168956 or GRMZM5G854500 or GRMZM2G168956 or GRMZM2G151476 or GRMZM2G168956 or GRMZM2G152105 or GRMZM2G168956 or GRMZM2G104626 or GRMZM2G168956 or AC233893.1_FGP003 or GRMZM2G168956 or GRMZM2G036411 or GRMZM2G168956 or GRMZM2G060481 or GRMZM2G168956 or GRMZM2G393897 or GRMZM2G168956 or GRMZM2G108894 or GRMZM2G168956 or GRMZM2G072205 or GRMZM2G168956 or GRMZM2G135498 or GRMZM2G168956 or GRMZM2G168304 or GRMZM2G168956 or GRMZM2G160417 or GRMZM2G168956 or GRMZM2G156620 or GRMZM2G168956 or GRMZM2G477683 or GRMZM2G168956 or GRMZM2G007757 or GRMZM2G168956 or GRMZM2G569948 or GRMZM2G168956 or GRMZM5G894016 or GRMZM2G168956 or GRMZM2G003501 or GRMZM2G168956 or GRMZM2G062718 or GRMZM2G168956 or GRMZM2G409312 or GRMZM2G168956 or GRMZM2G022563 or GRMZM2G168956 or GRMZM2G124335 or GRMZM2G168956 or GRMZM2G445602 or GRMZM2G168956 or GRMZM2G164974 or GRMZM2G168956 or GRMZM2G149636 or GRMZM2G168956 or GRMZM2G003138 or GRMZM2G168956 or GRMZM2G063024 or GRMZM2G168956 or GRMZM2G380650 or GRMZM2G168956 or GRMZM2G167438 or fae2 or GRMZM2G111677 or fae2 or GRMZM5G854500 or fae2 or GRMZM2G151476 or fae2 or GRMZM2G152105 or fae2 or GRMZM2G104626 or fae2 or AC233893.1_FGP003 or fae2 or GRMZM2G036411 or fae2 or GRMZM2G060481 or fae2 or GRMZM2G393897 or fae2 or GRMZM2G108894 or fae2 or GRMZM2G072205 or fae2 or GRMZM2G135498 or fae2 or GRMZM2G168304 or fae2 or GRMZM2G160417 or fae2 or GRMZM2G156620 or fae2 or GRMZM2G477683 or fae2 or GRMZM2G007757 or fae2 or GRMZM2G569948 or fae2 or GRMZM5G894016 or fae2 or GRMZM2G003501 or fae2 or GRMZM2G062718 or fae2 or GRMZM2G409312 or fae2 or GRMZM2G022563 or fae2 or GRMZM2G124335 or fae2 or GRMZM2G445602 or fae2 or GRMZM2G164974 or fae2 or GRMZM2G149636 or fae2 or GRMZM2G003138 or fae2 or GRMZM2G063024 or fae2 or GRMZM2G380650 or fae2 or GRMZM2G167438 or GRMZM2G111677 or GRMZM5G854500 or GRMZM2G111677 or GRMZM2G151476 or GRMZM2G111677 or GRMZM2G152105 or GRMZM2G111677 or GRMZM2G104626 or GRMZM2G111677 or AC233893.1_FGP003 or GRMZM2G111677 or GRMZM2G036411 or GRMZM2G111677 or GRMZM2G060481 or GRMZM2G111677 or GRMZM2G393897 or GRMZM2G111677 or GRMZM2G108894 or GRMZM2G111677 or GRMZM2G072205 or GRMZM2G111677 or GRMZM2G135498 or GRMZM2G111677 or GRMZM2G168304 or GRMZM2G111677 or GRMZM2G160417 or GRMZM2G111677 or GRMZM2G156620 or GRMZM2G111677 or GRMZM2G477683 or GRMZM2G111677 or GRMZM2G007757 or GRMZM2G111677 or GRMZM2G569948 or GRMZM2G111677 or GRMZM5G894016 or GRMZM2G111677 or GRMZM2G003501 or GRMZM2G111677 or GRMZM2G062718 or GRMZM2G111677 or GRMZM2G409312 or GRMZM2G111677 or GRMZM2G022563 or GRMZM2G111677 or GRMZM2G124335 or GRMZM2G111677 or GRMZM2G445602 or GRMZM2G111677 or GRMZM2G164974 or GRMZM2G111677 or GRMZM2G149636 or GRMZM2G111677 or GRMZM2G003138 or GRMZM2G111677 or GRMZM2G063024 or GRMZM2G111677 or GRMZM2G380650 or GRMZM2G111677 or GRMZM2G167438 or GRMZM5G854500 or GRMZM2G151476 or GRMZM5G854500 or GRMZM2G152105 or GRMZM5G854500 or GRMZM2G104626 or GRMZM5G854500 or AC233893.1_FGP003 or GRMZM5G854500 or GRMZM2G036411 or GRMZM5G854500 or GRMZM2G060481 or GRMZM5G854500 or GRMZM2G393897 or GRMZM5G854500 or GRMZM2G108894 or GRMZM5G854500 or GRMZM2G072205 or GRMZM5G854500 or GRMZM2G135498 or GRMZM5G854500 or GRMZM2G168304 or GRMZM5G854500 or GRMZM2G160417 or GRMZM5G854500 or GRMZM2G156620 or GRMZM5G854500 or GRMZM2G477683 or GRMZM5G854500 or GRMZM2G007757 or GRMZM5G854500 or GRMZM2G569948 or GRMZM5G854500 or GRMZM5G894016 or GRMZM5G854500 or GRMZM2G003501 or GRMZM5G854500 or GRMZM2G062718 or GRMZM5G854500 or GRMZM2G409312 or GRMZM5G854500 or GRMZM2G022563 or GRMZM5G854500 or GRMZM2G124335 or GRMZM5G854500 or GRMZM2G445602 or GRMZM5G854500 or GRMZM2G164974 or GRMZM5G854500 or GRMZM2G149636 or GRMZM5G854500 or GRMZM2G003138 or GRMZM5G854500 or GRMZM2G063024 or GRMZM5G854500 or GRMZM2G380650 or GRMZM5G854500 or GRMZM2G167438 or GRMZM2G151476 or GRMZM2G152105 or GRMZM2G151476 or GRMZM2G104626 or GRMZM2G151476 or AC233893.1_FGP003 or GRMZM2G151476 or GRMZM2G036411 or GRMZM2G151476 or GRMZM2G060481 or GRMZM2G151476 or GRMZM2G393897 or GRMZM2G151476 or GRMZM2G108894 or GRMZM2G151476 or GRMZM2G072205 or GRMZM2G151476 or GRMZM2G135498 or GRMZM2G151476 or GRMZM2G168304 or GRMZM2G151476 or GRMZM2G160417 or GRMZM2G151476 or GRMZM2G156620 or GRMZM2G151476 or GRMZM2G477683 or GRMZM2G151476 or GRMZM2G007757 or GRMZM2G151476 or GRMZM2G569948 or GRMZM2G151476 or GRMZM5G894016 or GRMZM2G151476 or GRMZM2G003501 or GRMZM2G151476 or GRMZM2G062718 or GRMZM2G151476 or GRMZM2G409312 or GRMZM2G151476 or GRMZM2G022563 or GRMZM2G151476 or GRMZM2G124335 or GRMZM2G151476 or GRMZM2G445602 or GRMZM2G151476 or GRMZM2G164974 or GRMZM2G151476 or GRMZM2G149636 or GRMZM2G151476 or GRMZM2G003138 or GRMZM2G151476 or GRMZM2G063024 or GRMZM2G151476 or GRMZM2G380650 or GRMZM2G151476 or GRMZM2G167438 or GRMZM2G152105 or GRMZM2G104626 or GRMZM2G152105 or AC233893.1_FGP003 or GRMZM2G152105 or GRMZM2G036411 or GRMZM2G152105 or GRMZM2G060481 or GRMZM2G152105 or GRMZM2G393897 or GRMZM2G152105 or GRMZM2G108894 or GRMZM2G152105 or GRMZM2G072205 or GRMZM2G152105 or GRMZM2G135498 or GRMZM2G152105 or GRMZM2G168304 or GRMZM2G152105 or GRMZM2G160417 or GRMZM2G152105 or GRMZM2G156620 or GRMZM2G152105 or GRMZM2G477683 or GRMZM2G152105 or GRMZM2G007757 or GRMZM2G152105 or GRMZM2G569948 or GRMZM2G152105 or GRMZM5G894016 or GRMZM2G152105 or GRMZM2G003501 or GRMZM2G152105 or GRMZM2G062718 or GRMZM2G152105 or GRMZM2G409312 or GRMZM2G152105 or GRMZM2G022563 or GRMZM2G152105 or GRMZM2G124335 or GRMZM2G152105 or GRMZM2G445602 or GRMZM2G152105 or GRMZM2G164974 or GRMZM2G152105 or GRMZM2G149636 or GRMZM2G152105 or GRMZM2G003138 or GRMZM2G152105 or GRMZM2G063024 or GRMZM2G152105 or GRMZM2G380650 or GRMZM2G152105 or GRMZM2G167438 or GRMZM2G104626 or AC233893.1_FGP003 or GRMZM2G104626 or GRMZM2G036411 or GRMZM2G104626 or GRMZM2G060481 or GRMZM2G104626 or GRMZM2G393897 or GRMZM2G104626 or GRMZM2G108894 or GRMZM2G104626 or GRMZM2G072205 or GRMZM2G104626 or GRMZM2G135498 or GRMZM2G104626 or GRMZM2G168304 or GRMZM2G104626 or GRMZM2G160417 or GRMZM2G104626 or GRMZM2G156620 or GRMZM2G104626 or GRMZM2G477683 or GRMZM2G104626 or GRMZM2G007757 or GRMZM2G104626 or GRMZM2G569948 or GRMZM2G104626 or GRMZM5G894016 or GRMZM2G104626 or GRMZM2G003501 or GRMZM2G104626 or GRMZM2G062718 or GRMZM2G104626 or GRMZM2G409312 or GRMZM2G104626 or GRMZM2G022563 or GRMZM2G104626 or GRMZM2G124335 or GRMZM2G104626 or GRMZM2G445602 or GRMZM2G104626 or GRMZM2G164974 or GRMZM2G104626 or GRMZM2G149636 or GRMZM2G104626 or GRMZM2G003138 or GRMZM2G104626 or GRMZM2G063024 or GRMZM2G104626 or GRMZM2G380650 or GRMZM2G104626 or GRMZM2G167438 or AC233893.1_FGP003 or GRMZM2G036411 or AC233893.1_FGP003 or GRMZM2G060481 or AC233893.1_FGP003 or GRMZM2G393897 or AC233893.1_FGP003 or GRMZM2G108894 or AC233893.1_FGP003 or GRMZM2G072205 or AC233893.1_FGP003 or GRMZM2G135498 or AC233893.1_FGP003 or GRMZM2G168304 or AC233893.1_FGP003 or GRMZM2G160417 or AC233893.1_FGP003 or GRMZM2G156620 or AC233893.1_FGP003 or GRMZM2G477683 or AC233893.1_FGP003 or GRMZM2G007757 or AC233893.1_FGP003 or GRMZM2G569948 or AC233893.1_FGP003 or GRMZM5G894016 or AC233893.1_FGP003 or GRMZM2G003501 or AC233893.1_FGP003 or GRMZM2G062718 or AC233893.1_FGP003 or GRMZM2G409312 or AC233893.1_FGP003 or GRMZM2G022563 or AC233893.1_FGP003 or GRMZM2G124335 or AC233893.1_FGP003 or GRMZM2G445602 or AC233893.1_FGP003 or GRMZM2G164974 or AC233893.1_FGP003 or GRMZM2G149636 or AC233893.1_FGP003 or GRMZM2G003138 or AC233893.1_FGP003 or GRMZM2G063024 or AC233893.1_FGP003 or GRMZM2G380650 or AC233893.1_FGP003 or GRMZM2G167438 or GRMZM2G036411 or GRMZM2G060481 or GRMZM2G036411 or GRMZM2G393897 or GRMZM2G036411 or GRMZM2G108894 or GRMZM2G036411 or GRMZM2G072205 or GRMZM2G036411 or GRMZM2G135498 or GRMZM2G036411 or GRMZM2G168304 or GRMZM2G036411 or GRMZM2G160417 or GRMZM2G036411 or GRMZM2G156620 or GRMZM2G036411 or GRMZM2G477683 or GRMZM2G036411 or GRMZM2G007757 or GRMZM2G036411 or GRMZM2G569948 or GRMZM2G036411 or GRMZM5G894016 or GRMZM2G036411 or GRMZM2G003501 or GRMZM2G036411 or GRMZM2G062718 or GRMZM2G036411 or GRMZM2G409312 or GRMZM2G036411 or GRMZM2G022563 or GRMZM2G036411 or GRMZM2G124335 or GRMZM2G036411 or GRMZM2G445602 or GRMZM2G036411 or GRMZM2G164974 or GRMZM2G036411 or GRMZM2G149636 or GRMZM2G036411 or GRMZM2G003138 or GRMZM2G036411 or GRMZM2G063024 or GRMZM2G036411 or GRMZM2G380650 or GRMZM2G036411 or GRMZM2G167438 or GRMZM2G060481 or GRMZM2G393897 or GRMZM2G060481 or GRMZM2G108894 or GRMZM2G060481 or GRMZM2G072205 or GRMZM2G060481 or GRMZM2G135498 or GRMZM2G060481 or GRMZM2G168304 or GRMZM2G060481 or GRMZM2G160417 or GRMZM2G060481 or GRMZM2G156620 or GRMZM2G060481 or GRMZM2G477683 or GRMZM2G060481 or GRMZM2G007757 or GRMZM2G060481 or GRMZM2G569948 or GRMZM2G060481 or GRMZM5G894016 or GRMZM2G060481 or GRMZM2G003501 or GRMZM2G060481 or GRMZM2G062718 or GRMZM2G060481 or GRMZM2G409312 or GRMZM2G060481 or GRMZM2G022563 or GRMZM2G060481 or GRMZM2G124335 or GRMZM2G060481 or GRMZM2G445602 or GRMZM2G060481 or GRMZM2G164974 or GRMZM2G060481 or GRMZM2G149636 or GRMZM2G060481 or GRMZM2G003138 or GRMZM2G060481 or GRMZM2G063024 or GRMZM2G060481 or GRMZM2G380650 or GRMZM2G060481 or GRMZM2G167438 or GRMZM2G393897 or GRMZM2G108894 or GRMZM2G393897 or GRMZM2G072205 or GRMZM2G393897 or GRMZM2G135498 or GRMZM2G393897 or GRMZM2G168304 or GRMZM2G393897 or GRMZM2G160417 or GRMZM2G393897 or GRMZM2G156620 or GRMZM2G393897 or GRMZM2G477683 or GRMZM2G393897 or GRMZM2G007757 or GRMZM2G393897 or GRMZM2G569948 or GRMZM2G393897 or GRMZM5G894016 or GRMZM2G393897 or GRMZM2G003501 or GRMZM2G393897 or GRMZM2G062718 or GRMZM2G393897 or GRMZM2G409312 or GRMZM2G393897 or GRMZM2G022563 or GRMZM2G393897 or GRMZM2G124335 or GRMZM2G393897 or GRMZM2G445602 or GRMZM2G393897 or GRMZM2G164974 or GRMZM2G393897 or GRMZM2G149636 or GRMZM2G393897 or GRMZM2G003138 or GRMZM2G393897 or GRMZM2G063024 or GRMZM2G393897 or GRMZM2G380650 or GRMZM2G393897 or GRMZM2G167438 or GRMZM2G108894 or GRMZM2G072205 or GRMZM2G108894 or GRMZM2G135498 or GRMZM2G108894 or GRMZM2G168304 or GRMZM2G108894 or GRMZM2G160417 or GRMZM2G108894 or GRMZM2G156620 or GRMZM2G108894 or GRMZM2G477683 or GRMZM2G108894 or GRMZM2G007757 or GRMZM2G108894 or GRMZM2G569948 or GRMZM2G108894 or GRMZM5G894016 or GRMZM2G108894 or GRMZM2G003501 or GRMZM2G108894 or GRMZM2G062718 or GRMZM2G108894 or GRMZM2G409312 or GRMZM2G108894 or GRMZM2G022563 or GRMZM2G108894 or GRMZM2G124335 or GRMZM2G108894 or GRMZM2G445602 or GRMZM2G108894 or GRMZM2G164974 or GRMZM2G108894 or GRMZM2G149636 or GRMZM2G108894 or GRMZM2G003138 or GRMZM2G108894 or GRMZM2G063024 or GRMZM2G108894 or GRMZM2G380650 or GRMZM2G108894 or GRMZM2G167438 or GRMZM2G072205 or GRMZM2G135498 or GRMZM2G072205 or GRMZM2G168304 or GRMZM2G072205 or GRMZM2G160417 or GRMZM2G072205 or GRMZM2G156620 or GRMZM2G072205 or GRMZM2G477683 or GRMZM2G072205 or GRMZM2G007757 or GRMZM2G072205 or GRMZM2G569948 or GRMZM2G072205 or GRMZM5G894016 or GRMZM2G072205 or GRMZM2G003501 or GRMZM2G072205 or GRMZM2G062718 or GRMZM2G072205 or GRMZM2G409312 or GRMZM2G072205 or GRMZM2G022563 or GRMZM2G072205 or GRMZM2G124335 or GRMZM2G072205 or GRMZM2G445602 or GRMZM2G072205 or GRMZM2G164974 or GRMZM2G072205 or GRMZM2G149636 or GRMZM2G072205 or GRMZM2G003138 or GRMZM2G072205 or GRMZM2G063024 or GRMZM2G072205 or GRMZM2G380650 or GRMZM2G072205 or GRMZM2G167438 or GRMZM2G135498 or GRMZM2G168304 or GRMZM2G135498 or GRMZM2G160417 or GRMZM2G135498 or GRMZM2G156620 or GRMZM2G135498 or GRMZM2G477683 or GRMZM2G135498 or GRMZM2G007757 or GRMZM2G135498 or GRMZM2G569948 or GRMZM2G135498 or GRMZM5G894016 or GRMZM2G135498 or GRMZM2G003501 or GRMZM2G135498 or GRMZM2G062718 or GRMZM2G135498 or GRMZM2G409312 or GRMZM2G135498 or GRMZM2G022563 or GRMZM2G135498 or GRMZM2G124335 or GRMZM2G135498 or GRMZM2G445602 or GRMZM2G135498 or GRMZM2G164974 or GRMZM2G135498 or GRMZM2G149636 or GRMZM2G135498 or GRMZM2G003138 or GRMZM2G135498 or GRMZM2G063024 or GRMZM2G135498 or GRMZM2G380650 or GRMZM2G135498 or GRMZM2G167438 or GRMZM2G168304 or GRMZM2G160417 or GRMZM2G168304 or GRMZM2G156620 or GRMZM2G168304 or GRMZM2G477683 or GRMZM2G168304 or GRMZM2G007757 or GRMZM2G168304 or GRMZM2G569948 or GRMZM2G168304 or GRMZM5G894016 or GRMZM2G168304 or GRMZM2G003501 or GRMZM2G168304 or GRMZM2G062718 or GRMZM2G168304 or GRMZM2G409312 or GRMZM2G168304 or GRMZM2G022563 or GRMZM2G168304 or GRMZM2G124335 or GRMZM2G168304 or GRMZM2G445602 or GRMZM2G168304 or GRMZM2G164974 or GRMZM2G168304 or GRMZM2G149636 or GRMZM2G168304 or GRMZM2G003138 or GRMZM2G168304 or GRMZM2G063024 or GRMZM2G168304 or GRMZM2G380650 or GRMZM2G168304 or GRMZM2G167438 or GRMZM2G160417 or GRMZM2G156620 or GRMZM2G160417 or GRMZM2G477683 or GRMZM2G160417 or GRMZM2G007757 or GRMZM2G160417 or GRMZM2G569948 or GRMZM2G160417 or GRMZM5G894016 or GRMZM2G160417 or GRMZM2G003501 or GRMZM2G160417 or GRMZM2G062718 or GRMZM2G160417 or GRMZM2G409312 or GRMZM2G160417 or GRMZM2G022563 or GRMZM2G160417 or GRMZM2G124335 or GRMZM2G160417 or GRMZM2G445602 or GRMZM2G160417 or GRMZM2G164974 or GRMZM2G160417 or GRMZM2G149636 or GRMZM2G160417 or GRMZM2G003138 or GRMZM2G160417 or GRMZM2G063024 or GRMZM2G160417 or GRMZM2G380650 or GRMZM2G160417 or GRMZM2G167438 or GRMZM2G156620 or GRMZM2G477683 or GRMZM2G156620 or GRMZM2G007757 or GRMZM2G156620 or GRMZM2G569948 or GRMZM2G156620 or GRMZM5G894016 or GRMZM2G156620 or GRMZM2G003501 or GRMZM2G156620 or GRMZM2G062718 or GRMZM2G156620 or GRMZM2G409312 or GRMZM2G156620 or GRMZM2G022563 or GRMZM2G156620 or GRMZM2G124335 or GRMZM2G156620 or GRMZM2G445602 or GRMZM2G156620 or GRMZM2G164974 or GRMZM2G156620 or GRMZM2G149636 or GRMZM2G156620 or GRMZM2G003138 or GRMZM2G156620 or GRMZM2G063024 or GRMZM2G156620 or GRMZM2G380650 or GRMZM2G156620 or GRMZM2G167438 or GRMZM2G477683 or GRMZM2G007757 or GRMZM2G477683 or GRMZM2G569948 or GRMZM2G477683 or GRMZM5G894016 or GRMZM2G477683 or GRMZM2G003501 or GRMZM2G477683 or GRMZM2G062718 or GRMZM2G477683 or GRMZM2G409312 or GRMZM2G477683 or GRMZM2G022563 or GRMZM2G477683 or GRMZM2G124335 or GRMZM2G477683 or GRMZM2G445602 or GRMZM2G477683 or GRMZM2G164974 or GRMZM2G477683 or GRMZM2G149636 or GRMZM2G477683 or GRMZM2G003138 or GRMZM2G477683 or GRMZM2G063024 or GRMZM2G477683 or GRMZM2G380650 or GRMZM2G477683 or GRMZM2G167438 or GRMZM2G007757 or GRMZM2G569948 or GRMZM2G007757 or GRMZM5G894016 or GRMZM2G007757 or GRMZM2G003501 or GRMZM2G007757 or GRMZM2G062718 or GRMZM2G007757 or GRMZM2G409312 or GRMZM2G007757 or GRMZM2G022563 or GRMZM2G007757 or GRMZM2G124335 or GRMZM2G007757 or GRMZM2G445602 or GRMZM2G007757 or GRMZM2G164974 or GRMZM2G007757 or GRMZM2G149636 or GRMZM2G007757 or GRMZM2G003138 or GRMZM2G007757 or GRMZM2G063024 or GRMZM2G007757 or GRMZM2G380650 or GRMZM2G007757 or GRMZM2G167438 or GRMZM2G569948 or GRMZM5G894016 or GRMZM2G569948 or GRMZM2G003501 or GRMZM2G569948 or GRMZM2G062718 or GRMZM2G569948 or GRMZM2G409312 or GRMZM2G569948 or GRMZM2G022563 or GRMZM2G569948 or GRMZM2G124335 or GRMZM2G569948 or GRMZM2G445602 or GRMZM2G569948 or GRMZM2G164974 or GRMZM2G569948 or GRMZM2G149636 or GRMZM2G569948 or GRMZM2G003138 or GRMZM2G569948 or GRMZM2G063024 or GRMZM2G569948 or GRMZM2G380650 or GRMZM2G569948 or GRMZM2G167438 or GRMZM5G894016 or GRMZM2G003501 or GRMZM5G894016 or GRMZM2G062718 or GRMZM5G894016 or GRMZM2G409312 or GRMZM5G894016 or GRMZM2G022563 or GRMZM5G894016 or GRMZM2G124335 or GRMZM5G894016 or GRMZM2G445602 or GRMZM5G894016 or GRMZM2G164974 or GRMZM5G894016 or GRMZM2G149636 or GRMZM5G894016 or GRMZM2G003138 or GRMZM5G894016 or GRMZM2G063024 or GRMZM5G894016 or GRMZM2G380650 or GRMZM5G894016 or GRMZM2G167438 or GRMZM2G003501 or GRMZM2G062718 or GRMZM2G003501 or GRMZM2G409312 or GRMZM2G003501 or GRMZM2G022563 or GRMZM2G003501 or GRMZM2G124335 or GRMZM2G003501 or GRMZM2G445602 or GRMZM2G003501 or GRMZM2G164974 or GRMZM2G003501 or GRMZM2G149636 or GRMZM2G003501 or GRMZM2G003138 or GRMZM2G003501 or GRMZM2G063024 or GRMZM2G003501 or GRMZM2G380650 or GRMZM2G003501 or GRMZM2G167438 or GRMZM2G062718 or GRMZM2G409312 or GRMZM2G062718 or GRMZM2G022563 or GRMZM2G062718 or GRMZM2G124335 or GRMZM2G062718 or GRMZM2G445602 or GRMZM2G062718 or GRMZM2G164974 or GRMZM2G062718 or GRMZM2G149636 or GRMZM2G062718 or GRMZM2G003138 or GRMZM2G062718 or GRMZM2G063024 or GRMZM2G062718 or GRMZM2G380650 or GRMZM2G062718 or GRMZM2G167438 or GRMZM2G409312 or GRMZM2G022563 or GRMZM2G409312 or GRMZM2G124335 or GRMZM2G409312 or GRMZM2G445602 or GRMZM2G409312 or GRMZM2G164974 or GRMZM2G409312 or GRMZM2G149636 or GRMZM2G409312 or GRMZM2G003138 or GRMZM2G409312 or GRMZM2G063024 or GRMZM2G409312 or GRMZM2G380650 or GRMZM2G409312 or GRMZM2G167438 or GRMZM2G022563 or GRMZM2G124335 or GRMZM2G022563 or GRMZM2G445602 or GRMZM2G022563 or GRMZM2G164974 or GRMZM2G022563 or GRMZM2G149636 or GRMZM2G022563 or GRMZM2G003138 or GRMZM2G022563 or GRMZM2G063024 or GRMZM2G022563 or GRMZM2G380650 or GRMZM2G022563 or GRMZM2G167438 or GRMZM2G124335 or GRMZM2G445602 or GRMZM2G124335 or GRMZM2G164974 or GRMZM2G124335 or GRMZM2G149636 or GRMZM2G124335 or GRMZM2G003138 or GRMZM2G124335 or GRMZM2G063024 or GRMZM2G124335 or GRMZM2G380650 or GRMZM2G124335 or GRMZM2G167438 or GRMZM2G445602 or GRMZM2G164974 or GRMZM2G445602 or GRMZM2G149636 or GRMZM2G445602 or GRMZM2G003138 or GRMZM2G445602 or GRMZM2G063024 or GRMZM2G445602 or GRMZM2G380650 or GRMZM2G445602 or GRMZM2G167438 or GRMZM2G164974 or GRMZM2G149636 or GRMZM2G164974 or GRMZM2G003138 or GRMZM2G164974 or GRMZM2G063024 or GRMZM2G164974 or GRMZM2G380650 or GRMZM2G164974 or GRMZM2G167438 or GRMZM2G149636 or GRMZM2G003138 or GRMZM2G149636 or GRMZM2G063024 or GRMZM2G149636 or GRMZM2G380650 or GRMZM2G149636 or GRMZM2G167438 or GRMZM2G003138 or GRMZM2G063024 or GRMZM2G003138 or GRMZM2G380650 or GRMZM2G003138 or GRMZM2G167438 or GRMZM2G063024 or GRMZM2G380650 or GRMZM2G063024 or GRMZM2G167438 or GRMZM2G380650 or GRMZM2G167438

1668. (rev) (MR00107[p]_REV)
   Diphosphate + AMP + Acyl-[Acyl-Carrier Protein] -> Fatty Acid + Acp + ATP  (compartment p)
   Genes: GRMZM2G460078 or GRMZM2G016774

1669. 2-acylglycerol acylhydrolase (rev) (R01352[p]_REV)
   Fatty Acid + Glycerol -> H2O + 2-Acylglycerol  (compartment p)
   Genes: GRMZM2G041249

1670. 2-acylglycerol acylhydrolase (fwd) (R01352[p]_FWD)
   H2O + 2-Acylglycerol -> Fatty Acid + Glycerol  (compartment p)
   Genes: GRMZM2G041249

1671. (fwd) (MR00463[p]_FWD)
   Octanoic Acid + Acp + ATP -> Octanoyl-[Acp] + Diphosphate + AMP  (compartment p)
   Genes: GRMZM2G016774

1672. (rev) (MR00463[p]_REV)
   Octanoyl-[Acp] + Diphosphate + AMP -> Octanoic Acid + Acp + ATP  (compartment p)
   Genes: GRMZM2G016774

1673. MR00066[p]
   H+ + NADPH + 3-Oxoacyl-[Acyl-Carrier Protein] -> Oh-Acyl-Acp + NADP  (compartment p)
   Genes: GRMZM2G099696 or GRMZM5G853065 or GRMZM2G099696 or GRMZM2G141256 or GRMZM2G099696 or GRMZM2G043602 or GRMZM2G099696 or GRMZM2G351023 or GRMZM5G853065 or GRMZM2G141256 or GRMZM5G853065 or GRMZM2G043602 or GRMZM5G853065 or GRMZM2G351023 or GRMZM2G141256 or GRMZM2G043602 or GRMZM2G141256 or GRMZM2G351023 or GRMZM2G043602 or GRMZM2G351023

1674. MR00609[p]
   2-oxohexa-4,5-cyclopropyl-5-enoate + H2O + Acetyl-CoA -> 3-hydroxy-3-carboxy-4,5-cyclopropylhex-5-enoate + H+ + CoA  (compartment p)

1675. MR00955[p]
   3-hydroxy-3-carboxy-4,5-cyclopropylhex-5-enoate -> 2-hydroxy-3-carboxy-4,5-cyclopropylhex-5-enoate  (compartment p)

1676. MR00610[p]
   2-hydroxy-3-carboxy-4,5-cyclopropylhex-5-enoate -> 2-oxo-3-carboxy-4,5-cyclopropylhex-5-enoate + 2 H+  (compartment p)

1677. MR00611[p]
   H+ + 2-oxo-3-carboxy-4,5-cyclopropylhex-5-enoate -> beta-methylenecyclopropyl pyruvate + CO2  (compartment p)

1678. MR00612[p]
   L-Alanine + beta-methylenecyclopropyl pyruvate -> Pyruvate + Hypoglycin  (compartment p)

1679. (S)-2-Acetolactate pyruvate-lyase (carboxylating) (R04672[p])
   Pyruvate + 2-(Alpha-Hydroxyethyl)Thiamine Diphosphate -> (S)-2-Acetolactate + Thiamin Diphosphate  (compartment p)
   Genes: GRMZM2G143357

1680. (R)-2-hydroxy-acid acceptor 2-oxidoreductase (rev) (R00297[p]_REV)
   Pyruvate + Donor-H2 -> (R)-Lactate + Acceptor  (compartment p)
   Genes: GRMZM2G032348